Pentose and glucuronate interconversions in an organism or community that the file does not name
Subsystem of bin18_SPAdes_re-assembly_contigs.fa_assembly.RAST.mdl (vicru93/Community-scale-metabolic-modelling-in-AD), a genome-scale metabolic model of an organism or community that the file does not name. It holds 5 reactions and 8 genes.
The model file names no subsystems; reactions are grouped by the subsystem or pathway that their identifiers have in BiGG, VMH, KEGG or MetaCyc, so a group may be only a fragment of its pathway.

- UTP + Glucose-1-phosphate → PPi + UDP-glucose in the cytosol. UTP:alpha-D-glucose-1-phosphate uridylyltransferase (EC 2.7.7.9), encoded by bin18_SPAdes_re-assembly_contigs.fa_assembly.RAST.CDS.77 and bin18_SPAdes_re-assembly_contigs.fa_assembly.RAST.CDS.77_mRNA and bin18_SPAdes_re-assembly_contigs.fa_assembly.RAST.CDS.383 and bin18_SPAdes_re-assembly_contigs.fa_assembly.RAST.CDS.383_mRNA. Rhea 19892; KEGG R00289; MetaNetX MNXR140068, MNXR100022.
- H2O + 2 NAD + UDP-glucose ⇌ 2 NADH + 3 H+ + UDPglucuronate in the cytosol. UDP-glucose:NAD+ 6-oxidoreductase (EC 1.1.1.22), encoded by bin18_SPAdes_re-assembly_contigs.fa_assembly.RAST.CDS.584 and bin18_SPAdes_re-assembly_contigs.fa_assembly.RAST.CDS.584_mRNA. Rhea 23599, 23597; KEGG R00286; MetaNetX MNXR105063.
- D-Galacturonate ⇌ D-Tagaturonate in the cytosol. D-Galacturonate aldose-ketose-isomerase (EC 5.3.1.12), encoded by bin18_SPAdes_re-assembly_contigs.fa_assembly.RAST.CDS.1539_mRNA and bin18_SPAdes_re-assembly_contigs.fa_assembly.RAST.CDS.1539. Rhea 27705; KEGG R01983; MetaNetX MNXR115902, MNXR100469.
- galacturonate ⇌ D-Tagaturonate in the cytosol. D-Galacturonate aldose-ketose-isomerase (EC 5.3.1.12), encoded by bin18_SPAdes_re-assembly_contigs.fa_assembly.RAST.CDS.1539_mRNA and bin18_SPAdes_re-assembly_contigs.fa_assembly.RAST.CDS.1539. KEGG R01983.
- Glucuronate ⇌ D-Fructuronate in the cytosol. D-glucuronate aldose-ketose-isomerase (EC 5.3.1.12), encoded by bin18_SPAdes_re-assembly_contigs.fa_assembly.RAST.CDS.1539_mRNA and bin18_SPAdes_re-assembly_contigs.fa_assembly.RAST.CDS.1539. KEGG R01482; MetaNetX MNXR115923, MNXR100468.